Prokaryote_Universal (emmamglass/reconstructor): superpathway of benzoxazinoid glucosides biosynthesis
Organism: an organism or community that the file does not name
20 reactions.
The model file names no subsystems; reactions are grouped by the subsystem or pathway that their identifiers have in BiGG, VMH, KEGG or MetaCyc, so a group may be only a fragment of its pathway.

reaction | equation | compartment | EC | gene rule | PMID
Indole-2-Monooxygenase | O2 + H+ + indol + NADH-P-OR-NOP <-> H2O + Indolin-2-one + NAD(P)+ | cytosol | 1.14.13.137 | - | -
indolin-2-one monooxygenase | O2 + H+ + Indolin-2-one + NADH-P-OR-NOP <-> H2O + Dioxindole + NAD(P)+ | cytosol | 1.14.13.138 | - | -
3-hydroxyindolin-2-one monooxygenase (HBOA-forming) | O2 + H+ + Dioxindole + NADH-P-OR-NOP <-> H2O + HBOA + NAD(P)+ | cytosol | 1.14.13.139 | - | -
2-hydroxy-1,4-benzoxazin-3-one monooxygenase | O2 + H+ + HBOA + NADH-P-OR-NOP <-> H2O + DIBOA + NAD(P)+ | cytosol | 1.14.13.140 | - | -
2,4-dihydrozy-2H-1,4-benzoxazin-3(4H)-one 2-D-glucosyltransferase | DIBOA + UDP-GLUCOSE <-> UDP + (2R)-4-hydroxy-3-oxo-3,4-dihydro-2H-1,4-benzoxazin-2-yl beta-D-glucopyranoside | cytosol | 2.4.1.202 | - | -
DIBOA-glucoside 4-O-methyltransferase | S-Adenosyl-L-methionine + (2R)-4-hydroxy-3-oxo-3,4-dihydro-2H-1,4-benzoxazin-2-yl beta-D-glucopyranoside <-> S-Adenosyl-homocysteine + H+ + 4-O-met-DIBOA-Glc | cytosol | 2.1.1.- | - | -
2,4,7-trihydroxy-1,4-benzoxazin-3-one-glucoside 7-O-methyltransferase | S-Adenosyl-L-methionine + (2R)-4,7-dihydroxy-3-oxo-3,4-dihydro-2H-1,4-benzoxazin-2-yl beta-D-glucopyranoside <-> S-Adenosyl-homocysteine + H+ + (2R)-4-hydroxy-7-methoxy-3-oxo-3,4-dihydro-2H-1,4-benzoxazin-2-yl beta-D-glucopyranoside | cytosol | 2.1.1.241 | - | -
DIMBOA-glucoside 4-O-methyltransferase | S-Adenosyl-L-methionine + (2R)-4-hydroxy-7-methoxy-3-oxo-3,4-dihydro-2H-1,4-benzoxazin-2-yl beta-D-glucopyranoside <-> S-Adenosyl-homocysteine + H+ + 2-(2-hydroxy-7-methoxy-1,4-benzoxazin-3-one)-beta-D-glucopyranose | cytosol | 2.1.1.- | - | -
Diboa-Glucoside Dioxygenase | O2 + 2-Oxoglutarate + (2R)-4-hydroxy-3-oxo-3,4-dihydro-2H-1,4-benzoxazin-2-yl beta-D-glucopyranoside -> CO2 + Succinate + (2R)-4,7-dihydroxy-3-oxo-3,4-dihydro-2H-1,4-benzoxazin-2-yl beta-D-glucopyranoside | cytosol | 1.14.11.59, 1.14.20.2 | - | -
2,4-dihydrozy-2H-1,4-benzoxazin-3(4H)-one 2-D-glucosyltransferase | UDP-glucose + DIBOA <-> UDP + (2R)-4-hydroxy-3-oxo-3,4-dihydro-2H-1,4-benzoxazin-2-yl beta-D-glucopyranoside | cytosol | 2.4.1.202 | - | -
rxn42737_c | O2 + HBOA + Red-NADPH-Hemoprotein-Reductases <-> H2O + H+ + DIBOA + Flavin | cytosol | 1.14.14.110 | - | -
rxn41995_c | O2 + Indolin-2-one + Red-NADPH-Hemoprotein-Reductases <-> H2O + H+ + Dioxindole + Flavin | cytosol | 1.14.14.157 | - | -
3-hydroxyindolin-2-one monooxygenase (HBOA-forming) | NADH + O2 + H+ + Dioxindole -> H2O + NAD + HBOA | cytosol | 1.14.13.139 | - | -
2-hydroxy-1,4-benzoxazin-3-one monooxygenase | NADH + O2 + H+ + HBOA -> H2O + NAD + DIBOA | cytosol | 1.14.13.140 | - | -
rxn45293_c | O2 + Dioxindole + Red-NADPH-Hemoprotein-Reductases <-> H2O + H+ + HBOA + Flavin | cytosol | 1.14.14.109 | - | -
rxn43876_c | O2 + indol + Red-NADPH-Hemoprotein-Reductases <-> H2O + H+ + Indolin-2-one + Flavin | cytosol | 1.14.14.153 | - | -
indolin-2-one monooxygenase | NADH + O2 + H+ + Indolin-2-one -> H2O + NAD + Dioxindole | cytosol | 1.14.13.138 | - | -
RXN-6681 | O2 + H+ + indol + NADH-P-OR-NOP <-> H2O + Indolin-2-one + NAD(P)+ | cytosol | 1.14.13.137 | - | -
Indole-2-Monooxygenase | NADH + O2 + H+ + indol -> H2O + NAD + Indolin-2-one | cytosol | 1.14.13.137 | - | -
RXN-6681 | NADH + O2 + H+ + indol -> H2O + NAD + Indolin-2-one | cytosol | 1.14.13.137 | - | -